peptidoglycan maturation (meso-diaminopimelate containing) in Lachnobacterium bovis NK4B19
Subsystem of Lachnobacterium_bovis_NK4B19_[LacbovNK4B19_FD]-draft (thh32/MiMiC2), a genome-scale metabolic model of Lachnobacterium bovis NK4B19. It holds 5 reactions and 1 gene.

reaction | equation | compartment | EC | gene rule | PMID
rxn08892_c0: murein D,D-carboxypeptidase (murein5p5p) (periplasm) | H2O + two linked disacharide pentapeptide murein units (uncrosslinked, middle of chain) <=> D-Alanine + two linked disacharide pentapeptide and tetrapeptide murein units (uncrosslinked, middle of chain) | cytosol | 3.4.16.4 | scaffold00008_8196_6232 | -
rxn08890_c0: murein D,D-carboxypeptidase (murein5px4p) (periplasm) | D-Alanine + two disacharide linked murein units, tetrapeptide corsslinked tetrapeptide (A2pm->D-ala) (middle of chain) => H2O + two disacharide linked murein units, pentapeptide crosslinked tetrapeptide (A2pm->D-ala) (middle of chain) | cytosol | 3.4.16.4 | scaffold00008_8196_6232 | -
rxn08891_c0: murein D,D-carboxypeptidase (murein5px4px4p) (periplasm) | D-Alanine + three disacharide linked murein units (tetrapeptide crosslinked tetrapeptide (A2pm->D-ala) & tetrapeptide corsslinked tetrapeptide (A2pm->D-ala)) (middle of chain) => H2O + three disacharide linked murein units (pentapeptide crosslinked tetrapeptide (A2pm->D-ala) tetrapeptide corsslinked tetrapeptide (A2pm->D-ala)) (middle of chain) | cytosol | 3.4.16.4 | scaffold00008_8196_6232 | -
rxn08893_c0: murein D,D-carboxypeptidase (murein5p4p) (periplasm) | H2O + two linked disacharide pentapeptide and tetrapeptide murein units (uncrosslinked, middle of chain) <=> D-Alanine + two linked disacharide tetrapeptide murein units (uncrosslinked, middle of chain) | cytosol | 3.4.16.4 | scaffold00008_8196_6232 | -
rxn08894_c0: murein D,D-carboxypeptidase (murein5p3p) (periplasm) | H2O + two linked disacharide pentapeptide and tripeptide murein units (uncrosslinked, middle of chain) <=> D-Alanine + two linked disacharide tetrapeptide and tripeptide murein units (uncrosslinked, middle of chain) | cytosol | 3.4.16.4 | scaffold00008_8196_6232 | -